Folate biosynthesis in Lacticaseibacillus manihotivorans DSM 13343 = JCM 12514
Subsystem of Lactobacillus manihotivorans DSM 13343 = JCM 12514 (Tjmoutinho/Lactobacillus), a genome-scale metabolic model of Lacticaseibacillus manihotivorans DSM 13343 = JCM 12514. It holds 11 reactions and 9 genes.
The model file names no subsystems; reactions are grouped by the subsystem or pathway that their identifiers have in BiGG, VMH, KEGG or MetaCyc, so a group may be only a fragment of its pathway.

- Dihydroneopterin ⇌ Glycolaldehyde + 6-hydroxymethyl dihydropterin in the cytosol. 2-amino-4-hydroxy-6-(D-erythro-1,2,3-trihydroxypropyl)-7,8-dihydropteridine glycolaldehyde-lyase (EC 4.1.2.25), encoded by 1423769_._3_._peg_._1876.
- ATP + 6-hydroxymethyl dihydropterin ⇌ AMP + H+ + 2-Amino-4-hydroxy-6-hydroxymethyl-7-8-dihydropteridinediphosphate in the cytosol. ATP:2-amino-4-hydroxy-6-hydroxymethyl-7,8-dihydropteridine 6'-pyrophosphotransferase (EC 2.7.6.3), encoded by 1423769_._3_._peg_._1875.
- ABEE + 2-Amino-4-hydroxy-6-hydroxymethyl-7-8-dihydropteridinediphosphate → PPi + H+ + Dihydropteroate in the cytosol. 2-amino-4-hydroxy-6-hydroxymethyl-7,8-dihydropteridine-diphosphate:4-aminobenzoate 2-amino-4-hydroxydihydropteridine-6-methenyltransferase (EC 2.5.1.15), encoded by 1423769_._3_._peg_._1871 or (1423769_._3_._peg_._3565 or 1423769_._3_._peg_._3566).
- ABEE + 6-hydroxymethyl dihydropterin ⇌ H2O + Dihydropteroate in the cytosol. 2-amino-4-hydroxy-6-hydroxymethyl-7,8-dihydropteridine:4-aminobenzoate 2-amino-4-hydroxydihydropteridine-6-methenyltransferase (EC 2.5.1.15), encoded by 1423769_._3_._peg_._1871 or (1423769_._3_._peg_._3565 or 1423769_._3_._peg_._3566).
- ATP + L-Glutamate + Dihydropteroate → ADP + Phosphate + H+ + Dihydrofolate in the cytosol. 7,8-dihydropteroate:L-glutamate ligase (ADP-forming) (EC 6.3.2.12, 6.3.2.17), encoded by (1423769_._3_._peg_._1873 or 1423769_._3_._peg_._655) and (1423769_._3_._peg_._1873 or 1423769_._3_._peg_._655).
- L-Glutamine + Chorismate ⇌ L-Glutamate + ADC in the cytosol. chorismate:L-glutamine aminotransferase (EC 2.6.1.85), encoded by 1423769_._3_._peg_._457 or 1423769_._3_._peg_._457.
- ATP + L-Glutamate + Tetrahydrofolate → ADP + Phosphate + H+ + THF-L-glutamate in the cytosol. Tetrahydrofolate:L-glutamate gamma-ligase (ADP-forming) (EC 6.3.2.17), encoded by (1423769_._3_._peg_._1873 or 1423769_._3_._peg_._655) and (1423769_._3_._peg_._1873 or 1423769_._3_._peg_._655).
- H2O + GTP → Formamidopyrimidine nucleoside triphosphate in the cytosol. GTP 8,9-hydrolase (EC 3.5.4.16), encoded by 1423769_._3_._peg_._1874.
- H2O + Formamidopyrimidine nucleoside triphosphate ⇌ Formate + H+ + 2,5-Diaminopyrimidine nucleoside triphosphate in the cytosol. formamidopyrimidine nucleoside triphosphate amidohydrolase (EC 3.5.4.16), encoded by 1423769_._3_._peg_._1874.
- 2,5-Diaminopyrimidine nucleoside triphosphate ⇌ 2,5-Diamino-6-(5'-triphosphoryl-3',4'-trihydroxy-2'-oxopentyl)- amino-4-oxopyrimidine in the cytosol. 2,5-Diaminopyrimidine nucleoside triphosphate mutase (EC 3.5.4.16), encoded by 1423769_._3_._peg_._1874.
- 2,5-Diamino-6-(5'-triphosphoryl-3',4'-trihydroxy-2'-oxopentyl)- amino-4-oxopyrimidine → H2O + 7,8-Dihydroneopterin 3'-triphosphate in the cytosol. 2-Amino-4-hydroxy-6-(erythro-1,2,3-trihydroxypropyl) dihydropteridine triphosphate hydrolase (EC 3.5.4.16), encoded by 1423769_._3_._peg_._1874.